biotin biosynthesis I in Shewanella sp. S8
Subsystem of Shewanella_sp_S8_bc8_testmultiplegenomes (TheMEMOLab/SalmonMicrobialGenomeAtlas_SMGA), a genome-scale metabolic model of Shewanella sp. S8. It holds 8 reactions and 12 genes.
The model file names no subsystems; reactions are grouped by the subsystem or pathway that their identifiers have in BiGG, VMH, KEGG or MetaCyc, so a group may be only a fragment of its pathway.

1. biotin synthase, EC 2.8.1.6
   2 S-Adenosyl-L-methionine + L-Cysteine + Dethiobiotin -> 2 L-Methionine + L-Alanine + Biotin + 2 5'-Deoxyadenosine  (cytosol)
   Genes: Shewanella_sp._S8_bc8__testmultiplegenomes.RAST.CDS.3576

2. 3 oxo glutaryl acp methyl ester synthase
   Malonyl-[acyl-carrier protein] + Malonyl-acp-methyl-ester <-> CO2 + ACP + 3-Ketoglutaryl-ACP-methyl-ester  (cytosol)
   Genes: Shewanella_sp._S8_bc8__testmultiplegenomes.RAST.CDS.2615 or Shewanella_sp._S8_bc8__testmultiplegenomes.RAST.CDS.2535 or Shewanella_sp._S8_bc8__testmultiplegenomes.RAST.CDS.476 or Shewanella_sp._S8_bc8__testmultiplegenomes.RAST.CDS.3779 or Shewanella_sp._S8_bc8__testmultiplegenomes.RAST.CDS.3616 or Shewanella_sp._S8_bc8__testmultiplegenomes.RAST.CDS.473 or Shewanella_sp._S8_bc8__testmultiplegenomes.RAST.CDS.459

3. 3 oxo glutaryl acp methyl ester reductase, EC 1.1.1.100
   H+ + NADPH + 3-Ketoglutaryl-ACP-methyl-ester <-> NADP+ + 3-Hydroxyglutaryl-ACP-methyl-ester  (cytosol)
   Genes: Shewanella_sp._S8_bc8__testmultiplegenomes.RAST.CDS.475 or Shewanella_sp._S8_bc8__testmultiplegenomes.RAST.CDS.3618

4. RXN 11477c, EC 4.2.1.59
   3-Hydroxyglutaryl-ACP-methyl-ester -> H2O + Enoylglutaryl-ACP-methyl-esters  (cytosol)
   Genes: Shewanella_sp._S8_bc8__testmultiplegenomes.RAST.CDS.3865

5. RXN 11478c, EC 1.3.1.10
   H+ + NADPH + Enoylglutaryl-ACP-methyl-esters <-> NADP+ + Glutaryl-ACP-methyl-esters  (cytosol)
   Genes: Shewanella_sp._S8_bc8__testmultiplegenomes.RAST.CDS.3720

6. RXN 11479c, EC 2.3.1.41
   Malonyl-[acyl-carrier protein] + Glutaryl-ACP-methyl-esters -> CO2 + ACP + 3-Ketopimeloyl-ACP-methyl-esters  (cytosol)
   Genes: Shewanella_sp._S8_bc8__testmultiplegenomes.RAST.CDS.2535 or Shewanella_sp._S8_bc8__testmultiplegenomes.RAST.CDS.473 or Shewanella_sp._S8_bc8__testmultiplegenomes.RAST.CDS.459 or Shewanella_sp._S8_bc8__testmultiplegenomes.RAST.CDS.476

7. 3 oxo pimeloyl acp methyl ester reductase, EC 1.1.1.100
   H+ + NADPH + 3-Ketopimeloyl-ACP-methyl-esters <-> NADP+ + 3-hydroxypimeloyl-ACP-methyl-esters  (cytosol)
   Genes: Shewanella_sp._S8_bc8__testmultiplegenomes.RAST.CDS.475 or Shewanella_sp._S8_bc8__testmultiplegenomes.RAST.CDS.3618

8. RXN 11481c, EC 4.2.1.59
   3-hydroxypimeloyl-ACP-methyl-esters -> H2O + Enoylpimeloyl-ACP-methyl-esters  (cytosol)
   Genes: Shewanella_sp._S8_bc8__testmultiplegenomes.RAST.CDS.3865

Genes: Shewanella_sp._S8_bc8__testmultiplegenomes.RAST.CDS.3576, Shewanella_sp._S8_bc8__testmultiplegenomes.RAST.CDS.475, Shewanella_sp._S8_bc8__testmultiplegenomes.RAST.CDS.3618, Shewanella_sp._S8_bc8__testmultiplegenomes.RAST.CDS.3865, Shewanella_sp._S8_bc8__testmultiplegenomes.RAST.CDS.3720, Shewanella_sp._S8_bc8__testmultiplegenomes.RAST.CDS.2535, Shewanella_sp._S8_bc8__testmultiplegenomes.RAST.CDS.473, Shewanella_sp._S8_bc8__testmultiplegenomes.RAST.CDS.459, Shewanella_sp._S8_bc8__testmultiplegenomes.RAST.CDS.476, Shewanella_sp._S8_bc8__testmultiplegenomes.RAST.CDS.2615, Shewanella_sp._S8_bc8__testmultiplegenomes.RAST.CDS.3779, Shewanella_sp._S8_bc8__testmultiplegenomes.RAST.CDS.3616